One subsystem of azospira_genomic (mishakula-group/community_sampling), a genome-scale metabolic model of an organism or community that the file does not name: 3 reactions and 15 genes.
The model file names no subsystems; reactions are grouped by the subsystem or pathway that their identifiers have in BiGG, VMH, KEGG or MetaCyc, so a group may be only a fragment of its pathway.

reaction | equation | compartment | EC | gene rule | PMID
LL-2,6-diaminoheptanedioate:2-oxoglutarate aminotransferase | 0.01 agri_rxn07441_agri_c0_agri_c upper bound [fraction_reaction] + 2-Oxoglutarate0 [agri_c] + LL-2,6-Diaminopimelate0 [agri_c] → H2O0 [agri_c] + H+0 [agri_c] + L-Glutamate0 [agri_c] + tetrahydrodipicolinate0 [agri_c] | several | 2.6.1.83 | agri_NZ_CP026363_1_1437742_1438899 or agri_NZ_CP026363_1_2015382_2016554 | -
L-Glutamate 5-semialdehyde:NAD+ oxidoreductase | L-Glutamate5-semialdehyde0 [agri_c] + 0.01 agri_rxn00183_agri_c0_agri_c upper bound [fraction_reaction] + H2O0 [agri_c] + NAD0 [agri_c] → 2 H+0 [agri_c] + NADH0 [agri_c] + L-Glutamate0 [agri_c] | several | 1.2.1.88, 1.5.1.12 | agri_NZ_CP026363_1_1307918_1309393 or agri_NZ_CP026363_1_1632717_1633949 or agri_NZ_CP026363_1_1675019_1676464 or agri_NZ_CP026363_1_1739314_1740729 or agri_NZ_CP026363_1_2830458_2831888 or agri_NZ_CP026363_1_3147642_3146167 or agri_NZ_CP026363_1_4363185_4361770 or agri_NZ_CP026363_1_5173872_5172328 or agri_NZ_CP026363_1_689563_690966 or agri_NZ_CP026363_1_814504_812999 or agri_NZ_CP026363_1_821965_823377 | -
L-Alanine:NAD+ oxidoreductase (deaminating) | 0.01 agri_rxn00278_agri_c0_agri_c upper bound [fraction_reaction] + H2O0 [agri_c] + NAD0 [agri_c] + L-Alanine0 [agri_c] → H+0 [agri_c] + Pyruvate0 [agri_c] + NH30 [agri_c] + NADH0 [agri_c] | several | 1.4.1.1 | agri_NZ_CP026363_1_1368521_1369630 or agri_NZ_CP026363_1_3514596_3513487 | -

Subsystem: Amino Acid Metabolism